Exchange and demand reactions in Sinorhizobium meliloti 1021
Subsystem of Sinorhizobium meliloti 1021 (ModelSEED/ProjectNotebooks), a genome-scale metabolic model of Sinorhizobium meliloti 1021. It holds 224 reactions.

Boundary reactions, extracellular space, both ways: Ala-Gln; NH3; Carnitine; Sulfate; alpha-Methyl-D-glucoside; butanesulfonate; Ursin; L-Alanine; D-Glucosamine phosphate; phosphoserine; Molybdate; Ala-Leu; Taurocholate; Lipoamide; 2',3'-Cyclic GMP; Thyminose; Fosfonet; 2',3'-Cyclic CMP; Thiourea; GLCN; gly-glu-L; L-Lactate; Guanosine; L-Lysine; Uracil; Gentiobiose; D-mannose-6-phosphate; cGMP; K+; L-Leucine; Phosphate; Nitrite; Djenkolate; Uridine; L-Methionine S-oxide; Adenosine; L-Proline; L-Cysteine; Nitrate; Melitose; ethanesulfonate; L-Phenylalanine; D-glucose-6-phosphate; L-Glutamine; N-Acetyl-D-chondrosamine; Thymine; L-Cysteate; D-Mannosamine; 6-Phospho-D-gluconate; Ethylamine; Cytosine; Sulfanilic acid; Succinate; MOPS; H2O; 3-Phosphoglycerate; gly-pro-L; Taurine; Salicin; Gly-Tyr; GLUM; L-Inositol; Cu2+; Xanthosine; L-Valine; L-Glutamate; Trimetaphosphate; Mg; D-Mannose1-phosphate; Gp; D-Mannose; Cd2+; Ala-His; AMP; 3-Sulfinoalanine; methanesulfonate; Lactulose; D-Cysteine; 4-Hydroxy-benzylalcohol; ala-L-asp-L; D-Glucose; Glycerol-3-phosphate; GABA; Phosphoarginine; Gly-Gln; Na+; Galactose; Ca2+; trans-4-Hydroxy-L-proline; Phycite; 5-Aminopentanoate; 2',3'-Cyclic UMP; D-Alanine; Sulfoacetate; Cystathionine; Phosphocreatine; Dulcose; Methanamine; Phosphoethanolamine; 5-Methylthio-D-ribose; L-Malate; D-O-Phosphoserine; Glucose-1-phosphate; H+; dTMP; L-Rhamnose; AMP 2'-phosphate; gly-asp-L; Sucrose; D-Methionine; Hypotaurine; L-Aspartate; L-Serine; Agmatine; 3'-AMP; N-Acetyl-D-glucosamine; Amylotriose; 3'-UMP; D-Lyxitol; Glycerol; N-Acetylmethionine; Glycerol 2-phosphate; Phenylpropanoate; Maltohexaose; L-methionine R-oxide; XAN; 2-Phosphoglycolate; L-alanylglycine; CO2; Spermidine; Gly-Phe; 3'-CMP; Maltose; CMP; Tetrathionate; BET; L-Arabinose; GMP; Dextrin; BIOT; Ribitol; gly-asn-L; Sorbitol; H2S2O3; Hg2+; Inosine; L-Isoleucine; D-Mannitol; L-Arginine; Acetylcysteine.
Boundary reactions, extracellular space, both ways: met-L-ala-L; (S)(+)-Allantoin_C4H6N4O3; Thymidine; D-Tagatose; Palatinose; D-Ribose; O2; L-Methionine; Urea; Putrescine; Gly-Leu; Glycine; Methyl beta-D-galactoside; Thiamin; Aminoethanol; Cl-; Lanthionine; Melezitose; Ornithine; 2-Phospho-D-glycerate; D-Lysine; fe3; Cys-Gly; GSH; Phosphotyrosine; Formate; D-Lactate; beta-Methylglucoside; CELB; Zn2+; L-Asparagine; D-Serine; 2-Deoxy-D-glucose 6-phosphate; ala-L-glu-L; PPi; L-Tyrosine; Co2+; Cytidine; 2',3'-Cyclic AMP; TRHL; Acetate; Isethionate; D-Fructose; UMP; Triphosphate; ala-L-Thr-L; D-Fucose; D-Asparagine; L-Sorbose; Pb; L-Fucose; L-Histidine; Phosphocholine; Gly-Met; HYXN; Adenine; Ciliatine; Fumarate; Phosphoenolpyruvate; Propionate; Fe2+; Cysteamine; Uridine 2'-phosphate; Citrulline; Gly-Cys; Xylose; D-Psicose; L-Threonine phosphate; D-Arabinose; Mn2+; L-Lyxitol; LACT; hexanesulfonate.
Boundary reactions, cytosol, both ways: Biomass.